# Cardiolipin Biosynthesis CL(18:2(9Z,12Z)/18:1(9Z)/18:2(9Z,12Z)/22:6(4Z,7Z,10Z,13Z,16Z,19Z)) (SMP0071269, PW072285)

Organism: Mus musculus
Category: Metabolite Pathway / Metabolic
Propagated by homology from SMP0029373

## Description
Cardiolipin (CL) is an important component of the inner mitochondrial membrane where it constitutes about 20% of the total lipid composition. It is essential for the optimal function of numerous enzymes that are involved in mitochondrial energy metabolism (Wikipedia). Cardiolipin biosynthesis occurs mainly in the mitochondria, but there also exists an alternative synthesis route for CDP-diacylglycerol that takes place in the endoplasmic reticulum. This second route may supplement this pathway. All membrane-localized enzymes are coloured dark green in the image. First, dihydroxyacetone phosphate (or glycerone phosphate) from glycolysis is used by the cytosolic enzyme glycerol-3-phosphate dehydrogenase [NAD(+)] to synthesize sn-glycerol 3-phosphate. Second, the mitochondrial outer membrane enzyme glycerol-3-phosphate acyltransferase esterifies an acyl-group to the sn-1 position of sn-glycerol 3-phosphate to form 1-acyl-sn-glycerol 3-phosphate (lysophosphatidic acid or LPA). Third, the enzyme 1-acyl-sn-glycerol-3-phosphate acyltransferase converts LPA into phosphatidic acid (PA or 1,2-diacyl-sn-glycerol 3-phosphate) by esterifying an acyl-group to the sn-2 position of the glycerol backbone. PA is then transferred to the inner mitochondrial membrane to continue cardiolipin synthesis. Fourth, magnesium-dependent phosphatidate cytidylyltransferase catalyzes the conversion of PA into CDP-diacylglycerol. Fifth, CDP-diacylglycerol--glycerol-3-phosphate 3-phosphatidyltransferase synthesizes phosphatidylglycerophosphate (PGP). Sixth, phosphatidylglycerophosphatase and protein-tyrosine phosphatase dephosphorylates PGP to form phosphatidylglycerol (PG). Last, cardiolipin synthase catalyzes the synthesis of cardiolipin by transferring a phosphatidyl group from a second CDP-diacylglycerol to PG. It requires a divalent metal cation cofactor.

## Proteins
Glycerol-3-phosphate acyltransferase 1, mitochondrial (Gpam, Q61586); Phosphatidylglycerophosphatase and protein-tyrosine phosphatase 1 (Ptpmt1, Q66GT5); CDP-diacylglycerol--glycerol-3-phosphate 3-phosphatidyltransferase, mitochondrial (Pgs1, Q8BHF7); Phosphatidate cytidylyltransferase 2 (Cds2, Q99L43); 1-acyl-sn-glycerol-3-phosphate acyltransferase epsilon (Agpat5, Q9D1E8); Cardiolipin synthase (CMP-forming) (Crls1, Q80ZM8); Glycerol-3-phosphate dehydrogenase [NAD(+)], cytoplasmic (Gpd1, P13707)

## Metabolites
CDP-DG(18:2(9Z,12Z)/18:1(9Z)); CDP-DG(18:2(9Z,12Z)/22:6(4Z,7Z,10Z,13Z,16Z,19Z)); CL(18:2(9Z,12Z)/18:1(9Z)/18:2(9Z,12Z)/22:6(4Z,7Z,10Z,13Z,16Z,19Z)); Coenzyme A; Cytidine monophosphate; Cytidine triphosphate; Dihydroxyacetone phosphate; Glycerol 3-phosphate; Hydrogen Ion; LPA(18:2(9Z,12Z)/0:0); Linoleoyl-CoA; NAD; NADH; Oleoyl-CoA; PA(18:2(9Z,12Z)/18:1(9Z)); PG(18:2(9Z,12Z)/18:1(9Z)); PGP(18:2(9Z,12Z)/18:1(9Z)); Phosphate; Pyrophosphate; Water

## Reactions and transport
1. NADH + Dihydroxyacetone phosphate + Hydrogen Ion => NAD + Glycerol 3-phosphate; catalysed by Glycerol-3-phosphate dehydrogenase [NAD(+)], cytoplasmic (Gpd1)
2. Linoleoyl-CoA + Glycerol 3-phosphate => Coenzyme A + LPA(18:2(9Z,12Z)/0:0); catalysed by Glycerol-3-phosphate acyltransferase 1, mitochondrial (Gpam)
3. Oleoyl-CoA + LPA(18:2(9Z,12Z)/0:0) => Coenzyme A + PA(18:2(9Z,12Z)/18:1(9Z)); catalysed by 1-acyl-sn-glycerol-3-phosphate acyltransferase epsilon (Agpat5)
4. Transport: PA(18:2(9Z,12Z)/18:1(9Z)) [Mitochondrial Outer Membrane] => PA(18:2(9Z,12Z)/18:1(9Z)) [Mitochondrial Inner Membrane]
5. Cytidine triphosphate + PA(18:2(9Z,12Z)/18:1(9Z)) => CDP-DG(18:2(9Z,12Z)/18:1(9Z)) + Pyrophosphate; catalysed by Phosphatidate cytidylyltransferase 2 (Cds2); EC 2.7.7.41
6. CDP-DG(18:2(9Z,12Z)/18:1(9Z)) + Glycerol 3-phosphate => Cytidine monophosphate + PGP(18:2(9Z,12Z)/18:1(9Z)); catalysed by CDP-diacylglycerol--glycerol-3-phosphate 3-phosphatidyltransferase, mitochondrial (Pgs1); EC 2.7.8.5
7. Water + PGP(18:2(9Z,12Z)/18:1(9Z)) => PG(18:2(9Z,12Z)/18:1(9Z)) + Phosphate; catalysed by Phosphatidylglycerophosphatase and protein-tyrosine phosphatase 1 (Ptpmt1)
8. PG(18:2(9Z,12Z)/18:1(9Z)) + CDP-DG(18:2(9Z,12Z)/22:6(4Z,7Z,10Z,13Z,16Z,19Z)) => Cytidine monophosphate + CL(18:2(9Z,12Z)/18:1(9Z)/18:2(9Z,12Z)/22:6(4Z,7Z,10Z,13Z,16Z,19Z)); catalysed by Cardiolipin synthase (CMP-forming) (Crls1)

## Linked pathways
Glycolysis via Dihydroxyacetone phosphate

## References
PMID 22409430